A KEGG organism pathway
Organism: Jatrophihabitans sp. GAS493 (Prokaryotes > Bacteria > Actinomycetota > Jatrophihabitans)
Genes are placed on KEGG's reference pathway by orthology. The organism may not use every step.
Only part of this genome's gene assignments is listed here.

## Reaction sequence 1 (genes listed for only part of it)
Step 1: alpha-D-Glucose => alpha-D-Glucose 6-phosphate. ATP + alpha-D-Glucose <=> ADP + alpha-D-Glucose 6-phosphate (R01786, EC 2.7.1.2). Catalysed by glucokinase: SAMN05892883_2925.
Step 2: alpha-D-Glucose 6-phosphate => D-Glucose 1-phosphate. D-Glucose 1-phosphate <=> alpha-D-Glucose 6-phosphate (R00959, EC 5.4.2.2). Catalysed by phosphoglucomutase: SAMN05892883_0441.
Step 3: D-Glucose 1-phosphate => UDP-glucose. Reaction R00289.

## Further reactions
- UDP-N-acetyl-alpha-D-glucosamine => UDP-N-acetyl-3-(1-carboxyvinyl)-D-glucosamine. Phosphoenolpyruvate + UDP-N-acetyl-alpha-D-glucosamine <=> UDP-N-acetyl-3-(1-carboxyvinyl)-D-glucosamine + Orthophosphate (R00660, EC 2.5.1.7). Catalysed by UDP-N-acetylglucosamine 1-carboxyvinyltransferase: SAMN05892883_2611.
- UDP-glucose <=> UDP-alpha-D-galactose (R00291, EC 5.1.3.2). Catalysed by UDP-glucose 4-epimerase: SAMN05892883_0330.
- D-Glucose 1-phosphate => ADP-glucose. ATP + D-Glucose 1-phosphate <=> Diphosphate + ADP-glucose (R00948, EC 2.7.7.27). Catalysed by glucose-1-phosphate adenylyltransferase: SAMN05892883_4307.
- alpha-D-Glucose 6-phosphate <=> D-Fructose 6-phosphate (R13199, EC 5.3.1.9). Catalysed by glucose-6-phosphate isomerase: SAMN05892883_2299.

Name of this pathway: Biosynthesis of nucleotide sugars - Jatrophihabitans sp. GAS493
KEGG pathway jat01250
Class: Pathway map

## Modules complete in this genome
- UDP-Glc biosynthesis, Glc => UDP-Glc (M00549)
- UDP-MurNAc biosynthesis, Fru-6P => UDP-MurNAc (M00995)
